One subsystem of MAG4 (Sahak212/metabolic_models), a genome-scale metabolic model of an organism or community that the file does not name: 6 reactions and 3 genes.

1. fumarate reductase, EC 1.3.5.1
   Fumarate + Menaquinol 8 -> Succinate + Menaquinone 8  (cytosol)
   Genes: (contig_2_332101_333807 or contig_4_202055_200385) and contig_3_155249_153459

2. fumarate reductase complex (i.e. FRD, involved in anaerobic respiration, repressed in aerobic respiration), EC 1.3.5.1
   Succinate + Ubiquinone-8 -> Fumarate + Ubiquinol-8  (cytosol)
   Genes: contig_2_332101_333807 or contig_4_202055_200385

3. fumarate reductase, EC 1.3.5.1
   Fumarate + 2-Demethylmenaquinol 8 -> Succinate + 2-Demethylmenaquinone 8  (cytosol)
   Genes: (contig_2_332101_333807 or contig_4_202055_200385) and contig_3_155249_153459

4. Succinic dehydrogenase, EC 1.3.5.1
   Succinate + Ubiquinone-6 -> Fumarate + Ubiquinol-6  (cytosol)
   Genes: contig_2_332101_333807 or contig_4_202055_200385

5. succinate dehydrogenase (menaquinol 7:0 proton), EC 1.3.5.1
   Fumarate [cytosol] + mql7 [extracellular space] <-> Succinate [cytosol] + Menaquinone 7 [extracellular space]
   Genes: (contig_2_332101_333807 or contig_4_202055_200385) and contig_3_155249_153459

6. succinate dehydrogenase (methylmenaquinol 7: 0proton), EC 1.3.5.1
   Fumarate [cytosol] + methymenaquinol 7 [extracellular space] -> Succinate [cytosol] + methylmenaquinone 7 [extracellular space]
   Genes: (contig_2_332101_333807 or contig_4_202055_200385) and contig_3_155249_153459

Subsystem: glycerol-3-phosphate to fumarate electron transfer